471876.6 (emmamglass/PATHGENN): Selenocompound metabolism
Organism: Streptococcus pyogenes NZ131
5 reactions and 13 genes.
The model file names no subsystems; reactions are grouped by the subsystem or pathway that their identifiers have in BiGG, VMH, KEGG or MetaCyc, so a group may be only a fragment of its pathway.
Identifiers like bvl:BF3285c1_0489 are KEGG genes, often of other species, which seem to stand in for this genome's matching genes.

- Selenate + ATP <-> PPi + Adenylylselenate in the cytosol. ATP:selenate adenylyltransferase (EC 2.7.7.4), encoded by bvl:BF3285c1_0489 or cfm:BJL90_12025 or rpe:RPE_1761 or gur:Gura_3828 or fer:FNB15_04195.
- Selenite + 3 NADPH + 4 H+ <-> Selenide + 3 H2O + 3 NADP in the cytosol. Hydrogen selenide:NADP+ oxidoreductase (EC 1.8.1.-, 1.8.1.9), encoded by taci:TDSAC_0959 or sphz:E3D81_00260 or bprc:D521_1445 or mhad:B586_16720 or spg:SpyM3_1395.
- Methylselenic acid + 2 NADPH + 3 H+ <-> Methaneselenol + 2 H2O + 2 NADP in the cytosol. methaneselenol:NADP+ oxidoreductase (EC 1.8.1.9), encoded by taci:TDSAC_0959 or sphz:E3D81_00260 or bprc:D521_1445 or mhad:B586_16720 or spg:SpyM3_1395.
- Selenocystathionine + H2O <-> Selenohomocysteine + NH3 + Pyruvate in the cytosol. Selenocystathionine L-homocysteine-lyase (deaminating) (EC 4.4.1.8), encoded by spi:MGAS10750_Spy0152 or fia:NA23_01565.
- 5-Methyltetrahydropteroyltri-L-glutamate + Selenohomocysteine <-> Tetrahydropteroyltri-L-glutamate + Selenomethionine in the cytosol. 5-methyltetrahydropteroyltri-L-glutamate:L-selenohomocysteine Se-methyltransferase (EC 2.1.1.13, 2.1.1.14), encoded by daa:AKL17_2636.